SRR9205538.asm1 (Gibbons-Lab/2021_microbiome_course_data): Purine and Pyrimidine Biosynthesis
Organism: an organism or community that the file does not name
28 reactions and 28 genes.
The model file names no subsystems; reactions are grouped by the subsystem or pathway that their identifiers have in BiGG, VMH, KEGG or MetaCyc, so a group may be only a fragment of its pathway.

1. Adenylosuccinate synthase (ADSS), EC 6.3.4.4
   L-Aspartate + GTP + IMP -> N6-(1,2-Dicarboxyethyl)-AMP + GDP + 2 H+ + Phosphate  (cytosol)
   Genes: k141_27_157

2. Adenylsuccinate lyase (ADSL1r), EC 4.3.2.2
   N6-(1,2-Dicarboxyethyl)-AMP <-> AMP + Fumarate  (cytosol)
   Genes: k141_10_25

3. Adenylosuccinate lyase (ADSL2r), EC 4.3.2.2
   (S)-2-[5-Amino-1-(5-phospho-D-ribosyl)imidazole-4-carboxamido]succinate <-> 5-Amino-1-(5-Phospho-D-ribosyl)imidazole-4-carboxamide + Fumarate  (cytosol)
   Genes: k141_10_25

4. Phosphoribosylaminoimidazolecarboxamide formyltransferase (AICART), EC 2.1.2.3
   10-Formyltetrahydrofolate + 5-Amino-1-(5-Phospho-D-ribosyl)imidazole-4-carboxamide <-> 5-Formamido-1-(5-phospho-D-ribosyl)imidazole-4-carboxamide + 5,6,7,8-Tetrahydrofolate  (cytosol)
   Genes: k141_35_15

5. IMP cyclohydrolase (IMPC), EC 2.1.2.3, 3.5.4.10
   H2O + IMP <-> 5-Formamido-1-(5-phospho-D-ribosyl)imidazole-4-carboxamide  (cytosol)
   Genes: k141_35_15

6. Phosphoribosylglycinamide formyltransferase (GARFT), EC 2.1.2.2
   10-Formyltetrahydrofolate + N1-(5-Phospho-D-ribosyl)glycinamide <-> N2-Formyl-N1-(5-phospho-D-ribosyl)glycinamide + H+ + 5,6,7,8-Tetrahydrofolate  (cytosol)
   Genes: k141_35_14 or k141_35_16 or k141_61_37

7. Phosphoribosylformylglycinamidine synthase (PRFGS), EC 6.3.5.3
   ATP + N2-Formyl-N1-(5-phospho-D-ribosyl)glycinamide + L-Glutamine + H2O -> ADP + 2-(Formamido)-N1-(5-phospho-D-ribosyl)acetamidine + L-Glutamate + 2 H+ + Phosphate  (cytosol)
   Genes: k141_35_20

8. Phosphoribosylaminoimidazole synthase (PRAIS), EC 6.3.3.1
   ATP + 2-(Formamido)-N1-(5-phospho-D-ribosyl)acetamidine -> ADP + 5-amino-1-(5-phospho-D-ribosyl)imidazole + H+ + Phosphate  (cytosol)
   Genes: k141_35_14 or k141_35_17

9. Phosphoribosylaminoimidazole carboxylase (AIRC2), EC 6.3.4.18
   5-amino-1-(5-phospho-D-ribosyl)imidazole + ATP + Bicarbonate -> 5-phosphoribosyl-5-carboxyaminoimidazole + ADP + H+ + Phosphate  (cytosol)
   Genes: k141_35_21 or k141_35_22

10. Phosphoribosylaminoimidazole carboxylase (mutase rxn) (AIRC3), EC 5.4.99.18
   5-amino-1-(5-phospho-D-ribosyl)imidazole-4-carboxylate <-> 5-phosphoribosyl-5-carboxyaminoimidazole  (cytosol)
   Genes: k141_35_22

11. Fumarate dependent DHORD (DHORDfum), EC 1.3.98.1
   (S)-Dihydroorotate + Fumarate -> Orotate + Succinate  (cytosol)
   Genes: k141_35_183 or k141_35_207 or k141_35_41

12. Orotate phosphoribosyltransferase (ORPT), EC 2.4.2.10
   Orotidine 5'-phosphate + Diphosphate <-> Orotate + 5-Phospho-alpha-D-ribose 1-diphosphate  (cytosol)
   Genes: k141_35_37

13. Glutamine phosphoribosyldiphosphate amidotransferase (GLUPRT), EC 2.4.2.14
   L-Glutamine + H2O + 5-Phospho-alpha-D-ribose 1-diphosphate -> L-Glutamate + Diphosphate + 5-Phospho-beta-D-ribosylamine  (cytosol)
   Genes: k141_35_18

14. Phosphoribosylglycinamide synthase (PRAGSr), EC 6.3.4.13
   ATP + Glycine + 5-Phospho-beta-D-ribosylamine <-> ADP + N1-(5-Phospho-D-ribosyl)glycinamide + H+ + Phosphate  (cytosol)
   Genes: k141_35_14 or k141_35_17

15. GAR transformylase-T (GART), EC 2.1.2.-
   ATP + Formate + N1-(5-Phospho-D-ribosyl)glycinamide -> ADP + N2-Formyl-N1-(5-phospho-D-ribosyl)glycinamide + H+ + Phosphate  (cytosol)
   Genes: k141_35_16 or k141_61_37

16. Aspartate carbamoyltransferase (ASPCT), EC 2.1.3.2
   L-Aspartate + Carbamoyl phosphate -> N-Carbamoyl-L-aspartate + H+ + Phosphate  (cytosol)
   Genes: k141_35_36 or k141_35_43 or (k141_35_36 and k141_35_45)

17. Dihydroorotase (DHORTS), EC 3.5.2.3
   (S)-Dihydroorotate + H2O <-> N-Carbamoyl-L-aspartate + H+  (cytosol)
   Genes: k141_35_36 or k141_35_45

18. CTP synthase (glutamine) (CTPS2), EC 6.3.4.2
   ATP + L-Glutamine + H2O + UTP -> ADP + CTP + L-Glutamate + 2 H+ + Phosphate  (cytosol)
   Genes: k141_12_67

19. Dihydoorotic acid dehydrogenase (quinone8) (DHORD2)
   (S)-Dihydroorotate + Ubiquinone-8 -> Orotate + Ubiquinol-8  (cytosol)
   Genes: k141_35_183 or k141_35_42 or (k141_35_41 and k141_35_42)

20. Dihydroorotic acid (menaquinone-8) (DHORD5)
   (S)-Dihydroorotate + Menaquinone 8 -> Menaquinol 8 + Orotate  (cytosol)
   Genes: k141_35_183 or (k141_35_41 and k141_35_42)

21. Dihydoorotic acid dehydrogenase  irreversible (DHORDi), EC 1.3.99.11
   (S)-Dihydroorotate + O2 -> Hydrogen peroxide + Orotate  (cytosol)
   Genes: k141_35_183 or (k141_35_41 and k141_35_42)

22. IMP dehydrogenase (IMPD), EC 1.1.1.205
   H2O + IMP + NAD+ -> H+ + NADH + Xanthosine 5'-phosphate  (cytosol)
   Genes: k141_1_18

23. GMP synthase (GMPS), EC 6.3.5.2
   ATP + Ammonium + Xanthosine 5'-phosphate -> AMP + GMP + 2 H+ + Diphosphate  (cytosol)
   Genes: k141_1_19

24. Guanylate kinase  GMPdATP (GK2), EC 2.7.4.8
   DATP + GMP <-> DADP + GDP  (cytosol)
   Genes: k141_63_161

25. GMP synthase (GMPS2), EC 6.3.5.2
   ATP + L-Glutamine + H2O + Xanthosine 5'-phosphate -> AMP + L-Glutamate + GMP + 2 H+ + Diphosphate  (cytosol)
   Genes: k141_1_19

26. Orotidine-5'-phosphate decarboxylase (OMPDC), EC 4.1.1.23
   H+ + Orotidine 5'-phosphate -> CO2 + UMP  (cytosol)
   Genes: k141_35_40

27. Phosphoribosylaminoimidazolesuccinocarboxamide synthase (PRASCSi), EC 6.3.2.6
   5-amino-1-(5-phospho-D-ribosyl)imidazole-4-carboxylate + L-Aspartate + ATP -> (S)-2-[5-Amino-1-(5-phospho-D-ribosyl)imidazole-4-carboxamido]succinate + ADP + H+ + Phosphate  (cytosol)
   Genes: k141_35_19

28. YUMP synthetase (YUMPS)
   Alpha-D-Ribose 5-phosphate + Uracil <-> H2O + Pseudouridine 5 phosphate  (cytosol)
   Genes: k141_27_164 or k141_60_292 or (k141_27_164 and k141_57_16)

Genes: k141_10_25, k141_27_157, k141_35_15, k141_35_21, k141_35_22, k141_35_36, k141_35_43, k141_35_45, k141_12_67, k141_35_183, k141_35_42, k141_35_41, k141_35_207, k141_35_14, k141_35_16, k141_61_37, k141_63_161, k141_35_18, k141_1_19, k141_1_18, k141_35_40, k141_35_37, k141_35_17, k141_35_19, k141_35_20, k141_27_164, k141_60_292, k141_57_16